GCA_000011065.1 (dienerlab/2026_strain_course): adenine and adenosine salvage I
Organism: an organism or community that the file does not name
15 reactions and 3 genes.

1. Adenosine:phosphate alpha-D-ribosyltransferase (rxn01138_c0), EC 2.4.2.1
   Phosphate + Adenosine ⇌ Adenine + Ribose 1-phosphate  (cytosol)
   Genes: AE015928_1_1929 or AE015928_1_4502

2. AMP:diphosphate phospho-D-ribosyltransferase (rxn00139_c0), EC 2.4.2.7
   PRPP + Adenine → H+ + AMP + PPi  (cytosol)
   Genes: AE015928_1_3350

3. Deoxyadenosine:orthophosphate ribosyltransferase (rxn01859_c0), EC 2.4.2.1
   Phosphate + Deoxyadenosine ⇌ Adenine + deoxyribose-1-phosphate  (cytosol)
   Genes: AE015928_1_1929 or AE015928_1_4502

4. Deoxyguanosine:orthophosphate ribosyltransferase (rxn01446_c0), EC 2.4.2.1
   Phosphate + Deoxyguanosine ⇌ Guanine + deoxyribose-1-phosphate  (cytosol)
   Genes: AE015928_1_1929 or AE015928_1_4502

5. GMP:diphosphate 5-phospho-alpha-D-ribosyltransferase (rxn00915_c0), EC 2.4.2.22
   PRPP + Guanine → H+ + PPi + GMP  (cytosol)
   Genes: AE015928_1_3350

6. guanosine:phosphate alpha-D-ribosyltransferase (rxn01548_c0), EC 2.4.2.1
   Phosphate + Guanosine ⇌ Ribose 1-phosphate + Guanine  (cytosol)
   Genes: AE015928_1_1929 or AE015928_1_4502

7. inosine:phosphate alpha-D-ribosyltransferase (rxn01358_c0), EC 2.4.2.1
   Phosphate + Inosine ⇌ Ribose 1-phosphate + HYXN  (cytosol)
   Genes: AE015928_1_1929 or AE015928_1_4502

8. Deoxyinosine:orthophosphate ribosyltransferase (rxn01985_c0), EC 2.4.2.1
   Phosphate + Deoxyinosine ⇌ HYXN + deoxyribose-1-phosphate  (cytosol)
   Genes: AE015928_1_1929 or AE015928_1_4502

9. deoxyuridine:orthophosphate 2-deoxy-D-ribosyltransferase (rxn01799_c0), EC 2.4.2.1
   Phosphate + Deoxyuridine ⇌ Uracil + deoxyribose-1-phosphate  (cytosol)
   Genes: AE015928_1_1929 or AE015928_1_4502

10. purine-nucleoside:phosphate ribosyltransferase (rxn01684_c0), EC 2.4.2.1
   Phosphate + Nebularine ⇌ Ribose 1-phosphate + Purine  (cytosol)
   Genes: AE015928_1_1929 or AE015928_1_4502

11. N-Ribosylnicotinamide:orthophosphate ribosyltransferase (rxn01646_c0), EC 2.4.2.1
   Phosphate + N-Ribosylnicotinamide → H+ + Ribose 1-phosphate + Nicotinamide  (cytosol)
   Genes: AE015928_1_1929 or AE015928_1_4502

12. Nicotinate D-ribonucleoside:orthophosphate ribosyltransferase (rxn01647_c0), EC 2.4.2.1
   Phosphate + Nicotinate D-ribonucleoside → H+ + Ribose 1-phosphate + Niacin  (cytosol)
   Genes: AE015928_1_1929 or AE015928_1_4502

13. Xanthosine:orthophosphate ribosyltransferase (rxn01649_c0), EC 2.4.2.1
   Phosphate + Xanthosine → Ribose 1-phosphate + XAN  (cytosol)
   Genes: AE015928_1_1929 or AE015928_1_4502

14. 1-(5'-Phosphoribosyl)-5-amino-4-imidazolecarboxamide:pyrophosphate phosphoribosyltransferase (rxn03039_c0), EC 2.4.2.7
   PRPP + 5-Amino-4-imidazolecarboxyamide → H+ + PPi + AICAR  (cytosol)
   Genes: AE015928_1_3350

15. adenine phosphoribosyltransferase (rxn12778_c0), EC 2.4.2.7
   H+ + PPi + AICAR ⇌ PRPP + C04051  (cytosol)
   Genes: AE015928_1_3350

Genes: AE015928_1_3350, AE015928_1_1929, AE015928_1_4502